One subsystem of BF (cumbof/muODE), a genome-scale metabolic model of an organism or community that the file does not name: 14 reactions and 9 genes.

reaction | equation | compartment | EC | gene rule | PMID
quinone reductase | H+ + NADH + Menaquinone 7 -> NAD + mql7 | cytosol | 7.1.1.2 | CR626927_1_1141 | -
NADH:ubiquinone oxidoreductase | H+ + NADH + Q -> NAD + QH2 | cytosol | 7.1.1.2 | (CR626927_1_1974 and CR626927_1_1975 and CR626927_1_1978 and CR626927_1_1979 and CR626927_1_748 and CR626927_1_749 and CR626927_1_753 and CR626927_1_754) or CR626927_1_1141 | -
NADH dehydrogenase (ubiquinone-8 & 3 protons) (periplasm) | 5 H+ [cytosol] + NADH [cytosol] + Ubiquinone-8 [cytosol] <-> NAD [cytosol] + 4 H+ [extracellular space] + Ubiquinol-8 [cytosol] | several | 7.1.1.2 | CR626927_1_1141 | -
dihydronicotinamide adenine dinucleotide-coenzyme Q reductase | H+ + NADH + Ubiquinone-8 -> NAD + Ubiquinol-8 | cytosol | 7.1.1.2 | CR626927_1_1141 | -
Complex I dehydrogenase | H+ + NADH + Ubiquinone-6 -> NAD + Ubiquinol-6 | cytosol | 7.1.1.2 | CR626927_1_1141 | -
NADH dehydrogenase (menaquinone-7 & 4 protons) | 5 H+ [cytosol] + NADH [cytosol] + Menaquinone 7 [cytosol] -> NAD [cytosol] + 4 H+ [extracellular space] + mql7 [cytosol] | several | 7.1.1.2 | CR626927_1_1141 | -
NADH dehydrogenase (methylmenaquinone7 & no proton) | H+ + NADH + methylmenaquinone 7 -> NAD + methymenaquinol 7 | cytosol | 7.1.1.2 | CR626927_1_1141 | -
NADH dehydrogenase (methylmenaquinone-7 & 4 protons) | 5 H+ [cytosol] + NADH [cytosol] + methylmenaquinone 7 [cytosol] <-> NAD [cytosol] + 4 H+ [extracellular space] + methymenaquinol 7 [cytosol] | several | 7.1.1.2 | CR626927_1_1141 | -
NADH dehydrogenase (menaquinone-8 & 0 protons) | H+ + NADH + Menaquinone 8 -> NAD + Menaquinol 8 | cytosol | 7.1.1.2 | CR626927_1_1141 | -
NADH dehydrogenase (menaquinone-8 & 3 protons) (periplasm) | NAD [cytosol] + 3 H+ [extracellular space] + Menaquinol 8 [cytosol] -> 4 H+ [cytosol] + NADH [cytosol] + Menaquinone 8 [cytosol] | several | 7.1.1.2 | CR626927_1_1141 | -
NADH dehydrogenase (menaquinone-8 & 2 protons) | 3 H+ [cytosol] + NADH [cytosol] + Menaquinone 8 [cytosol] -> NAD [cytosol] + 2 H+ [extracellular space] + Menaquinol 8 [cytosol] | several | 7.1.1.2 | CR626927_1_1141 | -
NADH dehydrogenase (demethylmenaquinone-8 & 3 protons) (periplasm) | NAD [cytosol] + 3 H+ [extracellular space] + 2-Demethylmenaquinol 8 [cytosol] -> 4 H+ [cytosol] + NADH [cytosol] + 2-Demethylmenaquinone 8 [cytosol] | several | 7.1.1.2 | CR626927_1_1141 | -
quinone reductase | H+ + NADH + 2-Demethylmenaquinone 8 -> NAD + 2-Demethylmenaquinol 8 | cytosol | 7.1.1.2 | CR626927_1_1141 | -
NADH dehydrogenase (demethylmenaquinone-8 & 2.8 protons) | 3.8 H+ [cytosol] + NADH [cytosol] + 2-Demethylmenaquinone 8 [cytosol] -> NAD [cytosol] + 2.8 H+ [extracellular space] + 2-Demethylmenaquinol 8 [cytosol] | several | 7.1.1.2 | CR626927_1_1141 | -

Genes: CR626927_1_1141, CR626927_1_1974, CR626927_1_1975, CR626927_1_1978, CR626927_1_1979, CR626927_1_748, CR626927_1_749, CR626927_1_753, CR626927_1_754

Subsystem: NADH to cytochrome bd oxidase electron transfer I